A KEGG organism pathway
Organism: Chlamydia pneumoniae J138 (Prokaryotes > Bacteria > Chlamydiota > Chlamydia)
The steps and any description are KEGG's general ones. This genome's genes are matched to them by orthology.

## Genes
* recJ: ssDNA exonuclease [K07462; EC 3.1.-.-]
* ssb: SS DNA binding protein [K03111]
* CPj0339: RecF-ABC superfamily ATPase [K03629]
* CPj0340: frame-shift with CPj0339 [K03629]
* CPj0589: CT470 hypothetical protein [K03584]
* recR: recombination protein [K06187]
* recA: RecA recombination protein [K03553]
* ruvA: holliday junction helicase [K03550]
* ruvB: holliday junction helicase [K03551; EC 5.6.2.4]
* ruvC: crossover junction endonuclease [K01159; EC 3.1.21.10]
* recB: exodeoxyribonuclease V, beta [K03582; EC 3.1.11.5]
* recC: exodeoxyribonuclease V, gamma [K03583; EC 3.1.11.5]
* recD_2: exodeoxyribonuclease V, alpha [K03581; EC 3.1.11.5]
* recD_1: exodeoxyribonuclease V (alpha subunit) [K03581; EC 3.1.11.5]
* dnaE: DNA polymerase III alpha [K02337; EC 2.7.7.7]
* dnaN: DNA polymerase III (beta chain) [K02338; EC 2.7.7.7]
* dnaX_2: DNA polymerase III gamma and tau [K02343; EC 2.7.7.7]
* dnaX_1: DNA polymerase III gamma and tau [K02343; EC 2.7.7.7]
* CPj0383: CT047 hypothetical protein [K02340; EC 2.7.7.7]
* dnaQ_1: DNA polymerase III epsilon chain [K02342; EC 2.7.7.7]
* dnaQ_2: DNA polymerase III epsilon chain [K02342; EC 2.7.7.7]
* priA: primosomal protein N' [K04066; EC 5.6.2.4]

Name of this pathway: Homologous recombination - Chlamydia pneumoniae J138
KEGG pathway cpj03440
Class: Genetic Information Processing > Replication and repair
